One subsystem of Model Exported from COBRA Toolbox (emilpaulitz/PCM), a genome-scale metabolic model of an organism or community that the file does not name: 20 reactions and 3 genes.

1. ATP:dTDP phosphotransferase, EC 2.7.4.6
   Adenosine 5-triphosphate + H+, proton + dTDP + 0.0486281 prot_O49203 → Adenosine 5-diphosphate + dTTP  (chloroplast)
   Genes: At4g11010

2. ATP:dTDP phosphotransferase (reversible), EC 2.7.4.6
   Adenosine 5-diphosphate + dTTP + 0.00342846 prot_O49203 → Adenosine 5-triphosphate + H+, proton + dTDP  (chloroplast)
   Genes: At4g11010

3. ATP:dTDP phosphotransferase, EC 2.7.4.6
   Adenosine 5-triphosphate + H+, proton + dTDP + 0.0487018 prot_Q8LAH8 → Adenosine 5-diphosphate + dTTP  (chloroplast)
   Genes: At4g23900

4. ATP:dTDP phosphotransferase (reversible), EC 2.7.4.6
   Adenosine 5-diphosphate + dTTP + 0.00343365 prot_Q8LAH8 → Adenosine 5-triphosphate + H+, proton + dTDP  (chloroplast)
   Genes: At4g23900

5. ATP:dTDP phosphotransferase, EC 2.7.4.6
   Adenosine 5-triphosphate + H+, proton + dTDP + 0.0482804 prot_O64903 → Adenosine 5-diphosphate + dTTP  (chloroplast)
   Genes: At5g63310

6. ATP:dTDP phosphotransferase (reversible), EC 2.7.4.6
   Adenosine 5-diphosphate + dTTP + 0.00340394 prot_O64903 → Adenosine 5-triphosphate + H+, proton + dTDP  (chloroplast)
   Genes: At5g63310

7. ATP:dTMP phosphotransferase, EC 2.7.4.12, 2.7.4.9
   Adenosine 5-triphosphate + H+, proton + dTMP + 0.446876 prot_standard → Adenosine 5-diphosphate + dTDP  (chloroplast)
   Note: Imported from aragem model, gpr from Uniprot

8. ATP:dCDP phosphotransferase (reversible), EC 2.7.4.6
   Adenosine 5-diphosphate + dCTP + 0.00342846 prot_O49203 → Adenosine 5-triphosphate + H+, proton + dCDP  (chloroplast)
   Genes: At4g11010

9. ATP:dCDP phosphotransferase, EC 2.7.4.6
   Adenosine 5-triphosphate + H+, proton + dCDP + 0.0674371 prot_O49203 → Adenosine 5-diphosphate + dCTP  (chloroplast)
   Genes: At4g11010

10. ATP:dCDP phosphotransferase (reversible), EC 2.7.4.6
   Adenosine 5-diphosphate + dCTP + 0.00343365 prot_Q8LAH8 → Adenosine 5-triphosphate + H+, proton + dCDP  (chloroplast)
   Genes: At4g23900

11. ATP:dCDP phosphotransferase, EC 2.7.4.6
   Adenosine 5-triphosphate + H+, proton + dCDP + 0.0675393 prot_Q8LAH8 → Adenosine 5-diphosphate + dCTP  (chloroplast)
   Genes: At4g23900

12. ATP:dCDP phosphotransferase (reversible), EC 2.7.4.6
   Adenosine 5-diphosphate + dCTP + 0.00340394 prot_O64903 → Adenosine 5-triphosphate + H+, proton + dCDP  (chloroplast)
   Genes: At5g63310

13. ATP:dCDP phosphotransferase, EC 2.7.4.6
   Adenosine 5-triphosphate + H+, proton + dCDP + 0.0669549 prot_O64903 → Adenosine 5-diphosphate + dCTP  (chloroplast)
   Genes: At5g63310

14. ATP:dUDP phosphotransferase (reversible), EC 2.7.4.6
   Adenosine 5-diphosphate + dUTP + 0.00342846 prot_O49203 → Adenosine 5-triphosphate + dUDP  (chloroplast)
   Genes: At4g11010

15. ATP:dUDP phosphotransferase, EC 2.7.4.6
   Adenosine 5-triphosphate + dUDP + 0.00342846 prot_O49203 → Adenosine 5-diphosphate + dUTP  (chloroplast)
   Genes: At4g11010

16. ATP:dUDP phosphotransferase (reversible), EC 2.7.4.6
   Adenosine 5-diphosphate + dUTP + 0.00343365 prot_Q8LAH8 → Adenosine 5-triphosphate + dUDP  (chloroplast)
   Genes: At4g23900

17. ATP:dUDP phosphotransferase, EC 2.7.4.6
   Adenosine 5-triphosphate + dUDP + 0.00343365 prot_Q8LAH8 → Adenosine 5-diphosphate + dUTP  (chloroplast)
   Genes: At4g23900

18. ATP:dUDP phosphotransferase (reversible), EC 2.7.4.6
   Adenosine 5-diphosphate + dUTP + 0.00340394 prot_O64903 → Adenosine 5-triphosphate + dUDP  (chloroplast)
   Genes: At5g63310

19. ATP:dUDP phosphotransferase, EC 2.7.4.6
   Adenosine 5-triphosphate + dUDP + 0.00340394 prot_O64903 → Adenosine 5-diphosphate + dUTP  (chloroplast)
   Genes: At5g63310

20. dUTP nucleotidohydrolase, EC 3.6.1.23
   H2O, water + H+, proton + dUTP + 0.446876 prot_standard → Diphosphate, Pyrophosphate + dUMP  (chloroplast)
   Note: Evidence and GPR from Uniprot or BRENDA

Genes: At4g11010, At4g23900, At5g63310

Subsystem: MetaCyc:pyrimidine deoxyribonucleotides de novo biosynthesis I